# Metabolic pathways - Croceicoccus naphthovorans (part 6 of 7)
KEGG pathway cna01100
Organism: Croceicoccus naphthovorans (Prokaryotes > Bacteria > Alphaproteobacteria > Croceicoccus)
Genes are placed on KEGG's reference pathway by orthology. The organism may not use every step.
Only part of this genome's gene assignments is listed here.

## Further reactions
  2-Hydroxy-6-oxo-octa-2,4-dienoate <=> 3-Ethylcatechol. 3-Ethylcatechol + Oxygen <=> 2-Hydroxy-6-oxo-octa-2,4-dienoate + H+ (R05416, EC 1.13.11.-). Catalysed by 2,3-dihydroxyethylbenzene 1,2-dioxygenase: AB433_18185.
  2-Methylpropanoyl-CoA <=> 2-Methylprop-2-enoyl-CoA. 2-Methylpropanoyl-CoA + Acceptor <=> 2-Methylprop-2-enoyl-CoA + Reduced acceptor (R02661, EC 1.3.8.7). Catalysed by acyl-CoA dehydrogenase: AB433_04850.
  2-Methylprop-2-enoyl-CoA <=> (S)-3-Hydroxyisobutyryl-CoA. 2-Methylprop-2-enoyl-CoA + H2O <=> (S)-3-Hydroxyisobutyryl-CoA (R04224, EC 4.2.1.17). Catalysed by enoyl-CoA hydratase: AB433_14370.
  (S)-3-Hydroxyisobutyrate <=> (S)-Methylmalonate semialdehyde. (S)-3-Hydroxyisobutyrate + NAD+ <=> (S)-Methylmalonate semialdehyde + NADH + H+ (R05066, EC 1.1.1.31). Catalysed by 3-hydroxyisobutyrate dehydrogenase: AB433_14360.
  (S)-Methylmalonate semialdehyde <=> Propanoyl-CoA. (S)-Methylmalonate semialdehyde + CoA + NAD+ <=> Propanoyl-CoA + CO2 + NADH + H+ (R00935, EC 1.2.1.27). Catalysed by malonate-semialdehyde dehydrogenase (acetylating) / methylmalonate-semialdehyde dehydrogenase: AB433_14395.
  2-Methylpropanoyl-CoA <=> [Dihydrolipoyllysine-residue (2-methylpropanoyl)transferase] S-(2-methylpropanoyl)dihydrolipoyllysine. 2-Methylpropanoyl-CoA + Enzyme N6-(dihydrolipoyl)lysine <=> CoA + [Dihydrolipoyllysine-residue (2-methylpropanoyl)transferase] S-(2-methylpropanoyl)dihydrolipoyllysine (R02662, EC 2.3.1.168). Catalysed by 2-oxoisovalerate dehydrogenase E2 component (dihydrolipoyl transacylase): AB433_01465.
  Phenylpyruvate <=> 2-Hydroxyphenylacetate. Phenylpyruvate + Oxygen <=> 2-Hydroxyphenylacetate + CO2 (R01372, EC 1.13.11.27). Catalysed by 4-hydroxyphenylpyruvate dioxygenase: AB433_12810.
  L-Phenylalanine <=> 2-Phenylacetamide. L-Phenylalanine + Oxygen <=> 2-Phenylacetamide + CO2 (R00698, EC 1.11.1.21). Catalysed by catalase-peroxidase: AB433_02170.
  L-Phenylalanine <=> L-Tyrosine. Tetrahydrobiopterin + L-Phenylalanine + Oxygen <=> Dihydrobiopterin + L-Tyrosine + H2O (R01795, EC 1.14.16.1). Catalysed by phenylalanine-4-hydroxylase: AB433_12805.
  Mandelonitrile <=> Prunasin. Prunasin + H2O <=> Mandelonitrile + D-Glucose (R02558, EC 3.2.1.21). Catalysed by beta-glucosidase: AB433_11050.
  Prunasin <=> Amygdalin. Prunasin + D-Glucose <=> Amygdalin + H2O (R02985, EC 3.2.1.21). Catalysed by beta-glucosidase: AB433_11050.
  Quercetin <=> Isoquercitrin. Isoquercitrin + H2O <=> Quercetin + beta-D-Glucose (R13065, EC 3.2.1.21). Catalysed by beta-glucosidase: AB433_11050.
  4-Coumaryl alcohol <=> p-Hydroxyphenyl lignin (R04007, EC 1.11.1.21). Catalysed by catalase-peroxidase: AB433_02170.
  Coniferyl alcohol <=> Guaiacyl lignin (R02596, EC 1.11.1.21). Catalysed by catalase-peroxidase: AB433_02170.
  Sinapyl alcohol <=> Syringyl lignin (R03919, EC 1.11.1.21). Catalysed by catalase-peroxidase: AB433_02170.
  Itaconate <=> Itaconyl-CoA. ATP + Itaconate + CoA <=> ADP + Orthophosphate + Itaconyl-CoA (R02404, EC 6.2.1.5). Catalysed by succinyl-CoA synthetase alpha subunit: AB433_05920; succinyl-CoA synthetase beta subunit: sucC.
  GTP <=> GMP. GTP + H2O <=> GMP + Diphosphate (R00426, EC 3.6.1.9). Catalysed by nucleoside triphosphate diphosphatase: mazG.
  GTP <=> Guanosine 3'-diphosphate 5'-triphosphate. ATP + GTP <=> AMP + Guanosine 3'-diphosphate 5'-triphosphate (R00429, EC 2.7.6.5). Catalysed by GTP diphosphokinase / guanosine-3',5'-bis(diphosphate) 3'-diphosphatase: AB433_09810.
  Guanosine 3'-diphosphate 5'-triphosphate <=> Guanosine 3',5'-bis(diphosphate). Guanosine 3'-diphosphate 5'-triphosphate + H2O <=> Guanosine 3',5'-bis(diphosphate) + Orthophosphate (R03409, EC 3.6.1.11, 3.6.1.40). Catalysed by exopolyphosphatase / guanosine-5'-triphosphate,3'-diphosphate pyrophosphatase: AB433_06490, AB433_16165.
  Guanosine 3',5'-bis(diphosphate) <=> GDP. Guanosine 3',5'-bis(diphosphate) + H2O <=> GDP + Diphosphate (R00336, EC 3.1.7.2). Catalysed by GTP diphosphokinase / guanosine-3',5'-bis(diphosphate) 3'-diphosphatase: AB433_09810.
  GDP <=> GTP. GTP + Pyruvate <=> GDP + Phosphoenolpyruvate (R00430, EC 2.7.1.40). Catalysed by pyruvate kinase: AB433_02220.
  GTP <=> 3',5'-Cyclic GMP. GTP <=> 3',5'-Cyclic GMP + Diphosphate (R00434, EC 4.6.1.1). Catalysed by adenylate cyclase: AB433_09370.
  Xanthosine 5'-phosphate <=> Xanthosine. Xanthosine 5'-phosphate + H2O <=> Xanthosine + Orthophosphate (R02719, EC 3.1.3.5). Catalysed by 5'-nucleotidase: AB433_00240; 5'/3'-nucleotidase: AB433_09880, AB433_18820.
  dGTP <=> dGMP. dGTP + H2O <=> dGMP + Diphosphate (R01855, EC 3.6.1.-). Catalysed by XTP/dITP diphosphohydrolase: AB433_08510.
  dGTP <=> Deoxyguanosine. dGTP + H2O <=> Deoxyguanosine + Triphosphate (R01856, EC 3.1.5.1). Catalysed by dGTPase: AB433_09620, AB433_12580.
  Deoxyguanosine <=> dGMP. dGMP + H2O <=> Deoxyguanosine + Orthophosphate (R01968, EC 3.1.3.5). Catalysed by 5'-nucleotidase: AB433_00240; 5'/3'-nucleotidase: AB433_09880, AB433_18820.
  Dihydrofolate <=> Folate. Dihydrofolate + NAD+ <=> Folate + NADH + H+ (R02235, EC 1.5.1.3). Catalysed by dihydrofolate reductase: AB433_01445.
  Folate <=> Tetrahydrofolate. Tetrahydrofolate + 2 NAD+ <=> Folate + 2 NADH + 2 H+ (R00937, EC 1.5.1.3). Catalysed by dihydrofolate reductase: AB433_01445.
  Tetrahydrofolate <=> 10-Formyltetrahydrofolate. 10-Formyltetrahydrofolate + H2O <=> Formate + Tetrahydrofolate (R00944, EC 3.5.1.10). Catalysed by formyltetrahydrofolate deformylase: purU (AB433_12290).
  Folinic acid <=> 5,10-Methenyltetrahydrofolate. ATP + Folinic acid + H+ <=> ADP + Orthophosphate + 5,10-Methenyltetrahydrofolate (R02301, EC 6.3.3.2). Catalysed by 5-formyltetrahydrofolate cyclo-ligase: AB433_07830.
  Tetrahydrofolate <=> 10-Formyltetrahydrofolate. L-Methionyl-tRNA + 10-Formyltetrahydrofolate <=> Tetrahydrofolate + N-Formylmethionyl-tRNA (R03940, EC 2.1.2.9). Catalysed by methionyl-tRNA formyltransferase: AB433_03490.
  Tetrahydrofolate <=> 5,10-Methenyltetrahydrofolate. 5'-Phosphoribosylglycinamide + 5,10-Methenyltetrahydrofolate + H2O <=> 5'-Phosphoribosyl-N-formylglycinamide + Tetrahydrofolate (R04326, EC 2.1.2.2). Catalysed by phosphoribosylglycinamide formyltransferase 1: AB433_03090.
  Folate <=> Tetrahydrofolate. Tetrahydrofolate + 2 NADP+ <=> Folate + 2 NADPH + 2 H+ (R00940, EC 1.5.1.3). Catalysed by dihydrofolate reductase: AB433_01445.
  Dihydrofolate <=> Folate. Dihydrofolate + NADP+ <=> Folate + NADPH + H+ (R02236, EC 1.5.1.3). Catalysed by dihydrofolate reductase: AB433_01445.
  Thiosulfate <=> Sulfite. Thiosulfate + Cyanide ion <=> Sulfite + Thiocyanate (R01931, EC 2.8.1.1). Catalysed by thiosulfate/3-mercaptopyruvate sulfurtransferase: sseA.
  AMP <=> Adenine. AMP + H2O <=> Adenine + D-Ribose 5-phosphate (R00182, EC 3.2.2.4). Catalysed by AMP nucleosidase: AB433_11910.
  Adenosine <=> Adenine. Adenosine + Orthophosphate <=> Adenine + alpha-D-Ribose 1-phosphate (R01561, EC 2.4.2.1). Catalysed by purine-nucleoside/S-methyl-5'-thioadenosine phosphorylase / adenosine deaminase: AB433_02195.
  AMP <=> Adenine. AMP + Diphosphate <=> Adenine + 5-Phospho-alpha-D-ribose 1-diphosphate (R00190, EC 2.4.2.7). Catalysed by adenine phosphoribosyltransferase: AB433_06650.
  ATP <=> AMP. ATP + H2O <=> AMP + Diphosphate (R00087, EC 3.6.1.9). Catalysed by nucleoside triphosphate diphosphatase: mazG.
  ATP <=> 3',5'-Cyclic AMP. ATP <=> 3',5'-Cyclic AMP + Diphosphate (R00089, EC 4.6.1.1). Catalysed by adenylate cyclase: AB433_09370.
  3',5'-Cyclic AMP <=> AMP. 3',5'-Cyclic AMP + H2O <=> AMP (R00191, EC 3.1.4.53). Catalysed by 3',5'-cyclic-AMP phosphodiesterase: AB433_00150.
  dATP <=> dADP. dATP + Pyruvate <=> dADP + Phosphoenolpyruvate (R01138, EC 2.7.1.40). Catalysed by pyruvate kinase: AB433_02220.
  dADP <=> dAMP. ATP + dAMP <=> ADP + dADP (R01547, EC 2.7.4.3). Catalysed by adenylate kinase: AB433_05845.
  dAMP <=> Deoxyadenosine. dAMP + H2O <=> Deoxyadenosine + Orthophosphate (R02088, EC 3.1.3.5). Catalysed by 5'-nucleotidase: AB433_00240; 5'/3'-nucleotidase: AB433_09880, AB433_18820.
  Methanesulfonic acid <=> Sulfite. Methanesulfonic acid + NADH + H+ + Oxygen <=> Formaldehyde + NAD+ + Sulfite + H2O (R09513, EC 1.14.13.111). Catalysed by toluene monooxygenase electron transfer component: AB433_10445.
  Methanethiol <=> Dimethyl sulfide. S-Adenosyl-L-methionine + Methanethiol <=> S-Adenosyl-L-homocysteine + Dimethyl sulfide (R11546, EC 2.1.1.334). Catalysed by methanethiol S-methyltransferase: AB433_05635.
  L-Methionine <=> L-Methionine S-oxide. L-Methionine + Thioredoxin disulfide + H2O <=> L-Methionine S-oxide + Thioredoxin (R02025, EC 1.8.4.14). Catalysed by L-methionine (R)-S-oxide reductase: AB433_16410.
  Cob(I)yrinate a,c diamide <=> Adenosyl cobyrinate a,c diamide. Cob(I)yrinate a,c diamide + ATP <=> Adenosyl cobyrinate a,c diamide + Triphosphate (R05220, EC 2.5.1.17). Catalysed by cob(I)alamin adenosyltransferase: AB433_01810; cob(I)alamin adenosyltransferase: AB433_08310.
  1-(5'-Phosphoribosyl)-5-amino-4-imidazolecarboxamide <=> 5-Amino-4-imidazolecarboxyamide. 1-(5'-Phosphoribosyl)-5-amino-4-imidazolecarboxamide + Diphosphate <=> 5-Amino-4-imidazolecarboxyamide + 5-Phospho-alpha-D-ribose 1-diphosphate (R04378, EC 2.4.2.7). Catalysed by adenine phosphoribosyltransferase: AB433_06650.
  Dimethylallyl diphosphate <=> tRNA containing 6-isopentenyladenosine. Dimethylallyl diphosphate + tRNA adenine <=> Diphosphate + tRNA containing 6-isopentenyladenosine (R01122, EC 2.5.1.75). Catalysed by tRNA dimethylallyltransferase: AB433_06845.
  3-Methyl-2-oxobutanoic acid <=> L-Valine. L-Valine + H2O + NAD+ <=> 3-Methyl-2-oxobutanoic acid + Ammonia + NADH + H+ (R01434, EC 1.4.1.9). Catalysed by leucine dehydrogenase: AB433_12435.
  3-Methyl-2-oxobutanoic acid <=> [Dihydrolipoyllysine-residue (2-methylpropanoyl)transferase] S-(2-methylpropanoyl)dihydrolipoyllysine. 3-Methyl-2-oxobutanoic acid + Enzyme N6-(lipoyl)lysine <=> [Dihydrolipoyllysine-residue (2-methylpropanoyl)transferase] S-(2-methylpropanoyl)dihydrolipoyllysine + CO2 (R01701, EC 1.2.4.4). Catalysed by 2-oxoisovalerate dehydrogenase E1 component subunit alpha: AB433_01475; 2-oxoisovalerate dehydrogenase E1 component subunit beta: AB433_01470.
  2-Oxobutanoate <=> 2-(alpha-Hydroxypropyl)thiamine diphosphate. 2-Oxobutanoate + Thiamin diphosphate <=> 2-(alpha-Hydroxypropyl)thiamine diphosphate + CO2 (R10996, EC 1.2.4.4). Catalysed by 2-oxoisovalerate dehydrogenase E1 component subunit alpha: AB433_01475; 2-oxoisovalerate dehydrogenase E1 component subunit beta: AB433_01470.
  2-(alpha-Hydroxypropyl)thiamine diphosphate <=> Enzyme N6-(S-propyldihydrolipoyl)lysine. 2-(alpha-Hydroxypropyl)thiamine diphosphate + Enzyme N6-(lipoyl)lysine <=> Enzyme N6-(S-propyldihydrolipoyl)lysine + Thiamin diphosphate (R10997, EC 1.2.4.4). Catalysed by 2-oxoisovalerate dehydrogenase E1 component subunit alpha: AB433_01475; 2-oxoisovalerate dehydrogenase E1 component subunit beta: AB433_01470.
  (S)-3-Methyl-2-oxopentanoic acid <=> L-Isoleucine. L-Isoleucine + NAD+ + H2O <=> (S)-3-Methyl-2-oxopentanoic acid + Ammonia + NADH + H+ (R02196, EC 1.4.1.9). Catalysed by leucine dehydrogenase: AB433_12435.
  (S)-3-Methyl-2-oxopentanoic acid <=> [Dihydrolipoyllysine-residue (2-methylpropanoyl)transferase] S-(2-methylbutanoyl)dihydrolipoyllysine. (S)-3-Methyl-2-oxopentanoic acid + Enzyme N6-(lipoyl)lysine <=> [Dihydrolipoyllysine-residue (2-methylpropanoyl)transferase] S-(2-methylbutanoyl)dihydrolipoyllysine + CO2 (R04225, EC 1.2.4.4). Catalysed by 2-oxoisovalerate dehydrogenase E1 component subunit alpha: AB433_01475; 2-oxoisovalerate dehydrogenase E1 component subunit beta: AB433_01470.
  (S)-2-Methylbutanoyl-CoA <=> [Dihydrolipoyllysine-residue (2-methylpropanoyl)transferase] S-(2-methylbutanoyl)dihydrolipoyllysine. (S)-2-Methylbutanoyl-CoA + Enzyme N6-(dihydrolipoyl)lysine <=> CoA + [Dihydrolipoyllysine-residue (2-methylpropanoyl)transferase] S-(2-methylbutanoyl)dihydrolipoyllysine (R03174, EC 2.3.1.168). Catalysed by 2-oxoisovalerate dehydrogenase E2 component (dihydrolipoyl transacylase): AB433_01465.
  D-Fructose 1-phosphate <=> Glycerone phosphate. D-Fructose 1-phosphate <=> Glycerone phosphate + D-Glyceraldehyde (R02568, EC 4.1.2.13). Catalysed by fructose-bisphosphate aldolase, class I: AB433_07865, AB433_14945.
  D-Mannose <=> D-Mannose 6-phosphate. Protein N(pi)-phospho-L-histidine + D-Mannose <=> Protein histidine + D-Mannose 6-phosphate (R02630, EC 2.7.1.191). Catalysed by mannose PTS system EIIA component: AB433_03530.
  beta-D-Glucose <=> beta-D-Glucose 6-phosphate. ATP + beta-D-Glucose <=> ADP + beta-D-Glucose 6-phosphate (R01600, EC 2.7.1.2). Catalysed by glucokinase: AB433_05545.
  CTP <=> CMP. CTP + H2O <=> CMP + Diphosphate (R00515, EC 3.6.1.9). Catalysed by nucleoside triphosphate diphosphatase: mazG.
  CMP <=> Cytidine. CMP + H2O <=> Cytidine + Orthophosphate (R00511, EC 3.1.3.5). Catalysed by 5'-nucleotidase: AB433_00240; 5'/3'-nucleotidase: AB433_09880, AB433_18820.
  Cytidine <=> Uridine. Cytidine + H2O <=> Uridine + Ammonia (R01878, EC 3.5.4.5). Catalysed by cytidine deaminase: AB433_12865.
  CDP <=> CMP. ATP + CMP <=> ADP + CDP (R00512, EC 2.7.4.25). Catalysed by CMP/dCMP kinase: AB433_06330.
  dCTP <=> dUTP. dCTP + H2O <=> dUTP + Ammonia (R02325, EC 3.5.4.13). Catalysed by dCTP deaminase: dcd (AB433_02390).
  dUDP <=> dUMP. ATP + dUMP <=> ADP + dUDP (R02098, EC 2.7.4.9). Catalysed by dTMP kinase: AB433_08780.
  L-Serine <=> 5,10-Methylenetetrahydromethanopterin. L-Serine + 5,6,7,8-Tetrahydromethanopterin <=> 5,10-Methylenetetrahydromethanopterin + Glycine + H2O (R09099, EC 2.1.2.1). Catalysed by glycine hydroxymethyltransferase: glyA.
  N-Acetyl-D-glucosamine <=> N-Acetyl-alpha-D-glucosamine 1-phosphate. N-Acetyl-D-glucosamine + ATP <=> N-Acetyl-alpha-D-glucosamine 1-phosphate + ADP (R08968, EC 2.7.1.162, 2.7.1.-). Catalysed by N-acetylmuramate 1-kinase: AB433_06415.
  Chitobiose <=> N-Acetyl-D-glucosamine. Chitobiose + H2O <=> 2 N-Acetyl-D-glucosamine (R00022, EC 3.2.1.52). Catalysed by beta-N-acetylhexosaminidase: AB433_13730.
  Uroporphyrinogen I <=> Coproporphyrinogen I. Uroporphyrinogen I <=> Coproporphyrinogen I + 4 CO2 (R04972, EC 4.1.1.37). Catalysed by uroporphyrinogen decarboxylase: AB433_16360.
  Heme <=> Heme O. Heme + H2O + trans,trans-Farnesyl diphosphate <=> Heme O + Diphosphate (R07411, EC 2.5.1.141). Catalysed by heme o synthase: AB433_12215.
  Heme O <=> Heme A. Heme O + H2O + 2 Acceptor <=> Heme A + 2 Reduced acceptor (R07412, EC 1.17.99.9). Catalysed by heme a synthase: AB433_16125.
  L-Proline <=> Hydroxyproline. L-Proline + 2-Oxoglutarate + Oxygen <=> Hydroxyproline + Succinate + CO2 (R01252, EC 1.14.11.2). Catalysed by prolyl 4-hydroxylase: AB433_10080, AB433_12465.
  Hydroxyproline <=> L-1-Pyrroline-3-hydroxy-5-carboxylate. Hydroxyproline + NAD+ <=> L-1-Pyrroline-3-hydroxy-5-carboxylate + NADH + H+ (R03291, EC 1.5.1.2). Catalysed by pyrroline-5-carboxylate reductase: AB433_13490.
  Hydroxyproline <=> L-1-Pyrroline-3-hydroxy-5-carboxylate. Hydroxyproline + NADP+ <=> L-1-Pyrroline-3-hydroxy-5-carboxylate + NADPH + H+ (R03293, EC 1.5.1.2). Catalysed by pyrroline-5-carboxylate reductase: AB433_13490.
  alpha-D-Ribose 1-phosphate <=> D-Ribose 5-phosphate (R01057, EC 5.4.2.2). Catalysed by phosphoglucomutase: AB433_14930.
  UMP <=> UTP. UTP + H2O <=> UMP + Diphosphate (R00662, EC 3.6.1.9). Catalysed by nucleoside triphosphate diphosphatase: mazG.
  UMP <=> Uridine. UMP + H2O <=> Uridine + Orthophosphate (R00963, EC 3.1.3.5). Catalysed by 5'-nucleotidase: AB433_00240; 5'/3'-nucleotidase: AB433_09880, AB433_18820.
  Thiamin diphosphate <=> Thiamin triphosphate. Thiamin diphosphate + ADP <=> Thiamin triphosphate + AMP (R11319, EC 2.7.4.3). Catalysed by adenylate kinase: AB433_05845.
  Inositol 1-phosphate <=> myo-Inositol. Inositol 1-phosphate + H2O <=> myo-Inositol + Orthophosphate (R01185, EC 3.1.3.25). Catalysed by myo-inositol-1(or 4)-monophosphatase: AB433_01410, AB433_06660.
  Menaquinone <=> Menaquinol. Menaquinone + H+ + NADH <=> Menaquinol + NAD+ (R02964, EC 1.6.5.2). Catalysed by NAD(P)H dehydrogenase (quinone): AB433_18740.
  2-Polyprenyl-6-methoxy-1,4-benzoquinone <=> 2-Polyprenyl-3-methyl-6-methoxy-1,4-benzoquinone. 2-Polyprenyl-6-methoxy-1,4-benzoquinone + S-Adenosyl-L-methionine <=> 2-Polyprenyl-3-methyl-6-methoxy-1,4-benzoquinone + S-Adenosyl-L-homocysteine (R08774). Catalysed by demethylmenaquinone methyltransferase / 2-methoxy-6-polyprenyl-1,4-benzoquinol methylase: ubiE.
  2-Polyprenyl-3-methyl-6-methoxy-1,4-benzoquinone <=> 2-Polyprenyl-3-methyl-5-hydroxy-6-methoxy-1,4-benzoquinone. 2-Polyprenyl-3-methyl-6-methoxy-1,4-benzoquinone + Reduced acceptor + Oxygen <=> 2-Polyprenyl-3-methyl-5-hydroxy-6-methoxy-1,4-benzoquinone + Acceptor + H2O (R08775, EC 1.14.13.-). Catalysed by 3-demethoxyubiquinol 3-hydroxylase: AB433_16265.
  Links Ubiquinol and Ubiquinone. 2 Ubiquinol + Oxygen + 4 H+ <=> 2 Ubiquinone + 2 H2O + 4 H+ (R11325, EC 7.1.1.7). Catalysed by cytochrome bd ubiquinol oxidase subunit I: AB433_12835; cytochrome bd ubiquinol oxidase subunit II: AB433_12830.
  meso-2,6-Diaminoheptanedioate <=> UDP-N-acetylmuramoyl-L-alanyl-gamma-D-glutamyl-meso-2,6-diaminopimelate. ATP + UDP-N-acetylmuramoyl-L-alanyl-D-glutamate + meso-2,6-Diaminoheptanedioate <=> ADP + Orthophosphate + UDP-N-acetylmuramoyl-L-alanyl-gamma-D-glutamyl-meso-2,6-diaminopimelate (R02788, EC 6.3.2.13). Catalysed by UDP-N-acetylmuramoyl-L-alanyl-D-glutamate--2,6-diaminopimelate ligase: AB433_13560.
  UDP-N-acetylmuramoyl-L-alanyl-gamma-D-glutamyl-meso-2,6-diaminopimelate <=> UDP-N-acetylmuramoyl-L-alanyl-D-glutamyl-6-carboxy-L-lysyl-D-alanyl-D-alanine. ATP + UDP-N-acetylmuramoyl-L-alanyl-gamma-D-glutamyl-meso-2,6-diaminopimelate + D-Alanyl-D-alanine <=> ADP + Orthophosphate + UDP-N-acetylmuramoyl-L-alanyl-D-glutamyl-6-carboxy-L-lysyl-D-alanyl-D-alanine (R04617, EC 6.3.2.10). Catalysed by UDP-N-acetylmuramoyl-tripeptide--D-alanyl-D-alanine ligase: AB433_05530, AB433_13555.
  UDP-N-acetylmuramoyl-L-alanyl-D-glutamyl-6-carboxy-L-lysyl-D-alanyl-D-alanine <=> Undecaprenyl-diphospho-N-acetylmuramoyl-L-alanyl-D-glutamyl-meso-2,6-diaminopimeloyl-D-alanyl-D-alanine. UDP-N-acetylmuramoyl-L-alanyl-D-glutamyl-6-carboxy-L-lysyl-D-alanyl-D-alanine + di-trans,poly-cis-Undecaprenyl phosphate <=> UMP + Undecaprenyl-diphospho-N-acetylmuramoyl-L-alanyl-D-glutamyl-meso-2,6-diaminopimeloyl-D-alanyl-D-alanine (R05630, EC 2.7.8.13). Catalysed by phospho-N-acetylmuramoyl-pentapeptide-transferase: mraY (AB433_13550).
  Undecaprenyl-diphospho-N-acetylmuramoyl-L-alanyl-D-glutamyl-meso-2,6-diaminopimeloyl-D-alanyl-D-alanine <=> Undecaprenyl-diphospho-N-acetylmuramoyl-(N-acetylglucosamine)-L-alanyl-D-glutamyl-meso-2,6-diaminopimeloyl-D-alanyl-D-alanine. Undecaprenyl-diphospho-N-acetylmuramoyl-L-alanyl-D-glutamyl-meso-2,6-diaminopimeloyl-D-alanyl-D-alanine + UDP-N-acetyl-alpha-D-glucosamine <=> Undecaprenyl-diphospho-N-acetylmuramoyl-(N-acetylglucosamine)-L-alanyl-D-glutamyl-meso-2,6-diaminopimeloyl-D-alanyl-D-alanine + UDP (R05032, EC 2.4.1.227). Catalysed by UDP-N-acetylglucosamine--N-acetylmuramyl-(pentapeptide) pyrophosphoryl-undecaprenol N-acetylglucosamine transferase: AB433_13535.
  UDP-glucose <=> D-Glucose 1-phosphate. UDP-glucose + H2O <=> UMP + D-Glucose 1-phosphate (R00287, EC 3.6.1.9). Catalysed by nucleoside triphosphate diphosphatase: mazG.
  Sucrose <=> D-Glucose + D-Fructose. Sucrose + H2O <=> D-Fructose + D-Glucose (R00801, EC 3.2.1.20). Catalysed by alpha-glucosidase: AB433_01250, AB433_09160, AB433_09165.
  UDP-glucose <=> alpha,alpha'-Trehalose 6-phosphate. UDP-glucose + alpha-D-Glucose 6-phosphate <=> UDP + alpha,alpha'-Trehalose 6-phosphate (R02737, EC 2.4.1.15). Catalysed by trehalose 6-phosphate synthase: AB433_06610.
  alpha,alpha'-Trehalose 6-phosphate <=> alpha,alpha-Trehalose. alpha,alpha'-Trehalose 6-phosphate + H2O <=> alpha,alpha-Trehalose + Orthophosphate (R02778, EC 3.1.3.12). Catalysed by trehalose 6-phosphate phosphatase: AB433_06615.
  Cellobiose <=> D-Glucose. Cellobiose + H2O <=> 2 D-Glucose (R00306, EC 3.2.1.21). Catalysed by beta-glucosidase: AB433_11050.
  Cellodextrin <=> Cellobiose. Cellodextrin + (n-2) H2O <=> (n-2) D-Glucose + Cellobiose (R02887, EC 3.2.1.21). Catalysed by beta-glucosidase: AB433_11050.
  beta-D-Glucoside <=> D-Glucose. beta-D-Glucoside + H2O <=> D-Glucose + ROH (R03527, EC 3.2.1.21). Catalysed by beta-glucosidase: AB433_11050.
  O-Succinyl-L-homoserine <=> 2-Oxobutanoate. O-Succinyl-L-homoserine + H2O <=> 2-Oxobutanoate + Succinate + Ammonia (R00999, EC 2.5.1.48). Catalysed by cystathionine gamma-synthase: AB433_02655, AB433_04400.
  O-Succinyl-L-homoserine <=> L-Homocysteine. O-Succinyl-L-homoserine + Hydrogen sulfide <=> L-Homocysteine + Succinate (R01288, EC 2.5.1.48). Catalysed by cystathionine gamma-synthase: AB433_02655, AB433_04400.
  Toluate <=> cis-1,2-Dihydroxy-4-methylcyclohexa-3,5-diene-1-carboxylate. Toluate + Oxygen + NADPH + H+ <=> cis-1,2-Dihydroxy-4-methylcyclohexa-3,5-diene-1-carboxylate + NADP+ (R05291, EC 1.14.12.-). Catalysed by benzoate/toluate 1,2-dioxygenase subunit alpha: AB433_18180; benzoate/toluate 1,2-dioxygenase subunit beta: AB433_18175.
  cis-1,2-Dihydroxy-4-methylcyclohexa-3,5-diene-1-carboxylate <=> 4-Methylcatechol. cis-1,2-Dihydroxy-4-methylcyclohexa-3,5-diene-1-carboxylate + NADP+ <=> 4-Methylcatechol + CO2 + NADPH + H+ (R05293, EC 1.3.1.67). Catalysed by dihydroxycyclohexadiene carboxylate dehydrogenase: AB433_18075.
  3-Hydroxyanthranilate <=> Cinnavalininate. 2 3-Hydroxyanthranilate + 4 Oxygen <=> Cinnavalininate + 2 Superoxide + 2 Hydrogen peroxide + 2 H+ (R02670, EC 1.11.1.21, 1.11.1.6). Catalysed by catalase: AB433_07155; catalase-peroxidase: AB433_02170.
  Nicotinate D-ribonucleotide <=> Deamino-NAD+. Deamino-NAD+ + H2O <=> AMP + Nicotinate D-ribonucleotide (R03004, EC 3.6.1.22, 3.6.1.9). Catalysed by NAD+ diphosphatase: AB433_12030; nucleoside triphosphate diphosphatase: mazG.
  Nicotinate D-ribonucleotide <=> Nicotinate D-ribonucleoside. Nicotinate D-ribonucleotide + H2O <=> Nicotinate D-ribonucleoside + Orthophosphate (R03346, EC 3.1.3.5). Catalysed by 5'-nucleotidase: AB433_00240; 5'/3'-nucleotidase: AB433_09880, AB433_18820.
  NAD+ <=> NADP+. ATP + NAD+ <=> ADP + NADP+ (R00104, EC 2.7.1.23). Catalysed by NAD+ kinase: ppnK (AB433_06585).
  NAD+ <=> Nicotinamide. NAD+ + Histone N6-acetyl-L-lysine + H2O <=> Nicotinamide + Histone-L-lysine + O-Acetyl-ADP-ribose + H+ (R10633, EC 2.3.1.286). Catalysed by NAD-dependent protein deacetylase/lipoamidase: AB433_01880.
  NAD+ <=> Nicotinamide. NAD+ + Protein N6-acetyl-L-lysine + H2O <=> Nicotinamide + Protein lysine + O-Acetyl-ADP-ribose + H+ (R10634, EC 2.3.1.286). Catalysed by NAD-dependent protein deacetylase/lipoamidase: AB433_01880.
  NAD+ <=> NADP+. NADPH + NAD+ + H+ <=> NADP+ + NADH + H+ (R13176, EC 7.1.1.1). Catalysed by proton-translocating NAD(P)+ transhydrogenase subunit alpha: AB433_09640, AB433_09645; proton-translocating NAD(P)+ transhydrogenase subunit beta: AB433_09635.
  dGDP <=> dGTP. dGTP + Pyruvate <=> dGDP + Phosphoenolpyruvate (R01858, EC 2.7.1.40). Catalysed by pyruvate kinase: AB433_02220.
  dGDP <=> dGMP. ATP + dGMP <=> ADP + dGDP (R02090, EC 2.7.4.8). Catalysed by guanylate kinase: AB433_07270.
  dCDP <=> dCMP. ATP + dCMP <=> ADP + dCDP (R01665, EC 2.7.4.25). Catalysed by CMP/dCMP kinase: AB433_06330.
  4-Methyl-2-oxopentanoate <=> L-Leucine. L-Leucine + H2O + NAD+ <=> 4-Methyl-2-oxopentanoate + Ammonia + NADH + H+ (R01088, EC 1.4.1.9). Catalysed by leucine dehydrogenase: AB433_12435.
  Links Enzyme N6-(lipoyl)lysine + 4-Methyl-2-oxopentanoate and [Dihydrolipoyllysine-residue (2-methylpropanoyl)transferase] S-(3-methylbutanoyl)dihydrolipoyllysine. 4-Methyl-2-oxopentanoate + Enzyme N6-(lipoyl)lysine <=> [Dihydrolipoyllysine-residue (2-methylpropanoyl)transferase] S-(3-methylbutanoyl)dihydrolipoyllysine + CO2 (R01702, EC 1.2.4.4). Catalysed by 2-oxoisovalerate dehydrogenase E1 component subunit alpha: AB433_01475; 2-oxoisovalerate dehydrogenase E1 component subunit beta: AB433_01470.
  GDP-mannose <=> GDP-L-gulose (R07672, EC 5.1.3.18). Catalysed by GDP-D-mannose 3', 5'-epimerase: AB433_17005.
  GDP-L-gulose <=> GDP-L-galactose (R07673, EC 5.1.3.-). Catalysed by GDP-D-mannose 3', 5'-epimerase: AB433_17005.
  L-Alanine <=> Pyruvate. L-Alanine + NAD+ + H2O <=> Pyruvate + Ammonia + NADH + H+ (R00396, EC 1.4.1.1). Catalysed by alanine dehydrogenase: AB433_16815.
  L-Alanine <=> D-Alanine (R00401, EC 5.1.1.1). Catalysed by alanine racemase: AB433_08580.
  (1R,6S)-1,6-Dihydroxycyclohexa-2,4-diene-1-carboxylate <=> Benzoate. Benzoate + NADPH + H+ + Oxygen <=> (1R,6S)-1,6-Dihydroxycyclohexa-2,4-diene-1-carboxylate + NADP+ (R05622, EC 1.14.12.10). Catalysed by benzoate/toluate 1,2-dioxygenase subunit alpha: AB433_18180; benzoate/toluate 1,2-dioxygenase subunit beta: AB433_18175.
  2,3-Dihydroxytoluene <=> 2-Hydroxy-6-keto-2,4-heptadienoate. 2,3-Dihydroxytoluene + Oxygen <=> 2-Hydroxy-6-keto-2,4-heptadienoate (R04089, EC 1.13.11.2). Catalysed by catechol 2,3-dioxygenase: AB433_18145.
  Formate <=> CO2. Formate + NAD+ <=> H+ + CO2 + NADH (R00519, EC 1.17.1.9). Catalysed by formate dehydrogenase major subunit: AB433_09955; formate dehydrogenase iron-sulfur subunit: AB433_09965; formate dehydrogenase subunit gamma: AB433_09970.
  Indole <=> L-Tryptophan. L-Serine + Indole <=> L-Tryptophan + H2O (R00674, EC 4.2.1.20). Catalysed by tryptophan synthase alpha chain: trpA; tryptophan synthase beta chain: AB433_06220.
  Pyridoxal phosphate <=> Pyridoxamine phosphate. Pyridoxamine phosphate + H2O + Oxygen <=> Pyridoxal phosphate + Ammonia + Hydrogen peroxide (R00277, EC 1.4.3.5). Catalysed by pyridoxamine 5'-phosphate oxidase: AB433_16235.
  D-Glucono-1,5-lactone <=> D-Glucose. D-Glucose + Ubiquinone <=> D-Glucono-1,5-lactone + Ubiquinol (R06620, EC 1.1.5.2). Catalysed by quinoprotein glucose dehydrogenase: AB433_13355.
  O-Phospho-L-serine <=> L-Cysteine. O-Phospho-L-serine + Hydrogen sulfide <=> L-Cysteine + Orthophosphate (R07274, EC 2.5.1.47). Catalysed by cysteine synthase: AB433_08875, AB433_13595.
  3-Hydroxy-9,10-secoandrosta-1,3,5(10)-triene-9,17-dione <=> 3,4-Dihydroxy-9,10-secoandrosta-1,3,5(10)-triene-9,17-dione. 3-Hydroxy-9,10-secoandrosta-1,3,5(10)-triene-9,17-dione + Reduced FMN + Oxygen <=> 3,4-Dihydroxy-9,10-secoandrosta-1,3,5(10)-triene-9,17-dione + FMN + H2O (R09819, EC 1.14.14.12). Catalysed by 3-hydroxy-9,10-secoandrosta-1,3,5(10)-triene-9,17-dione monooxygenase reductase component: AB433_16665.
  Thymine <=> Thymidine. Thymidine + Orthophosphate <=> Thymine + 2-Deoxy-D-ribose 1-phosphate (R01570, EC 2.4.2.4). Catalysed by thymidine phosphorylase: AB433_14800.
  Thymidine <=> dTMP. ATP + Thymidine <=> ADP + dTMP (R01567, EC 2.7.1.21). Catalysed by thymidine kinase: AB433_00970.
  dTTP <=> dTMP. dTTP + H2O <=> dTMP + Diphosphate (R11323, EC 3.6.1.9). Catalysed by nucleoside triphosphate diphosphatase: mazG.
  Thymidine <=> dTMP. dTMP + H2O <=> Thymidine + Orthophosphate (R01569, EC 3.1.3.5). Catalysed by 5'-nucleotidase: AB433_00240; 5'/3'-nucleotidase: AB433_09880, AB433_18820.
  Toluene <=> 4-Cresol. Toluene + NADH + H+ + Oxygen <=> 4-Cresol + NAD+ + H2O (R05666, EC 1.14.13.236). Catalysed by toluene monooxygenase electron transfer component: AB433_10445.
  7,8-Diaminononanoate <=> 8-Amino-7-(carboxyamino)nonanoate. 7,8-Diaminononanoate + CO2 <=> 8-Amino-7-(carboxyamino)nonanoate (R12933, EC 6.3.3.3). Catalysed by dethiobiotin synthetase: AB433_13310.
  3-Hydroxypimeloyl-CoA <=> 3-Oxopimeloyl-CoA. 3-Hydroxypimeloyl-CoA + NAD+ <=> 3-Oxopimeloyl-CoA + NADH + H+ (R05305, EC 1.1.1.35). Catalysed by 3-hydroxyacyl-CoA dehydrogenase: AB433_05555.
  3-Oxopimeloyl-CoA <=> Glutaryl-CoA. 3-Oxopimeloyl-CoA + CoA <=> Glutaryl-CoA + Acetyl-CoA (R05586, EC 2.3.1.16). Catalysed by acetyl-CoA acyltransferase: AB433_04860.
  Biotin <=> Biotinyl-5'-AMP. ATP + Biotin <=> Diphosphate + Biotinyl-5'-AMP (R01074, EC 6.3.4.15). Catalysed by BirA family transcriptional regulator, biotin operon repressor / biotin---[acetyl-CoA-carboxylase] ligase: AB433_08130.
  Biotinyl-5'-AMP <=> Holo-[carboxylase]. Biotinyl-5'-AMP + Apo-[carboxylase] <=> AMP + Holo-[carboxylase] (R05145, EC 6.3.4.15). Catalysed by BirA family transcriptional regulator, biotin operon repressor / biotin---[acetyl-CoA-carboxylase] ligase: AB433_08130.
  HCO3- <=> CO2. HCO3- + H+ <=> CO2 + H2O (R10092, EC 4.2.1.1). Catalysed by carbonic anhydrase: AB433_04455, AB433_08865.
  Maltose <=> D-Glucose. Maltose + H2O <=> 2 D-Glucose (R00028, EC 3.2.1.20). Catalysed by alpha-glucosidase: AB433_01250, AB433_09160, AB433_09165.
  Tetrahydrobiopterin <=> 4a-Hydroxytetrahydrobiopterin. L-Phenylalanine + Tetrahydrobiopterin + Oxygen <=> L-Tyrosine + 4a-Hydroxytetrahydrobiopterin (R07211, EC 1.14.16.1). Catalysed by phenylalanine-4-hydroxylase: AB433_12805.
  4a-Hydroxytetrahydrobiopterin <=> Dihydrobiopterin. 4a-Hydroxytetrahydrobiopterin <=> Dihydrobiopterin + H2O (R04734, EC 4.2.1.96). Catalysed by 4a-hydroxytetrahydrobiopterin dehydratase: AB433_13610.
  Tetrahydrobiopterin <=> 7,8-Dihydrobiopterin. Tetrahydrobiopterin + NADP+ <=> 7,8-Dihydrobiopterin + NADPH + H+ (R11765, EC 1.5.1.3). Catalysed by dihydrofolate reductase: AB433_01445.
  Naringenin <=> Naringenin 7-O-beta-D-glucoside. Naringenin 7-O-beta-D-glucoside + H2O <=> Naringenin + beta-D-Glucose (R13081, EC 3.2.1.21). Catalysed by beta-glucosidase: AB433_11050.
  (S)-4-Hydroxymandelonitrile <=> Dhurrin. Dhurrin + H2O <=> (S)-4-Hydroxymandelonitrile + beta-D-Glucose (R10035, EC 3.2.1.21). Catalysed by beta-glucosidase: AB433_11050.
  2-Hydroxyhepta-2,4-dienedioate <=> 2,4-Dihydroxyhept-2-enedioate. 2-Hydroxyhepta-2,4-dienedioate + H2O <=> 2,4-Dihydroxyhept-2-enedioate (R06897, EC 4.2.1.-). Catalysed by 2-oxo-hept-3-ene-1,7-dioate hydratase: AB433_10305.
  2-Oxohept-3-enedioate <=> 2,4-Dihydroxyhept-2-enedioate. 2-Oxohept-3-enedioate + H2O <=> 2,4-Dihydroxyhept-2-enedioate (R04132, EC 4.2.1.-). Catalysed by 2-oxo-hept-3-ene-1,7-dioate hydratase: AB433_10305.
  Formaldehyde <=> Formate. Formaldehyde + NAD+ + H2O <=> Formate + NADH + H+ (R00604, EC 1.2.1.46). Catalysed by glutathione-independent formaldehyde dehydrogenase: AB433_10690.
  S-(Hydroxymethyl)glutathione <=> S-Formylglutathione. S-(Hydroxymethyl)glutathione + NAD+ <=> S-Formylglutathione + NADH + H+ (R06983, EC 1.1.1.284). Catalysed by S-(hydroxymethyl)glutathione dehydrogenase / alcohol dehydrogenase: AB433_10675, AB433_13440.
  S-Formylglutathione <=> Formate. S-Formylglutathione + H2O <=> Formate + Glutathione (R00527, EC 3.1.2.12). Catalysed by S-formylglutathione hydrolase: AB433_09980.
